Path2Models BMID000000142391: Thiamine metabolism
Organism: Carnobacterium maltaromaticum LMA28
5 reactions and 5 genes.
The model assigns no subsystems; reactions are grouped by the KEGG pathway of their KEGG reaction, so a group may be only a fragment of its pathway. Arrows are two-way because the pipeline did not curate directions.

reaction | equation | compartment | EC | gene rule | PMID
MNXR55955_i: ATP:thiamine-diphosphate phosphotransferase | Thiamin triphosphate + ADP ⇌ ATP + Thiamine diphosphate | intracellular | 2.7.4.15, 2.7.6.2 | BN424_1536 | -
MNXR59170_i: ATP:thiamine diphosphotransferase | H(+) + AMP + Thiamine diphosphate ⇌ ATP + Thiamine | intracellular | 2.7.6.2 | BN424_1536 | -
MNXR55944_i: Thiamin-triphosphate phosphohydrolase | Thiamin triphosphate + H2O ⇌ H(+) + Thiamine diphosphate + phosphate | intracellular | 3.6.1.28 | BN424_1536 | -
MNXR48815_i: L-cysteine:[ThiI] sulfurtransferase | L-cysteine zwitterion + [Enzyme]-cysteine ⇌ L-alanine zwitterion + [Enzyme]-S-sulfanylcysteine | intracellular | 2.8.1.7 | BN424_1003 or BN424_1342 or BN424_1383 | -
MNXR17315_i: R07461 | [Enzyme]-S-sulfanylcysteine + C15813 ⇌ C15814 | intracellular | - | BN424_1343 | -

Genes: BN424_1536, BN424_1343, BN424_1003, BN424_1342, BN424_1383